EMBL GEMs Atopobium minutum DSM 20586: Methylglyoxal Metabolism
Organism: Atopobium minutum DSM 20586
5 reactions and 2 genes.
The model file names no subsystems; reactions are grouped by the subsystem or pathway that their identifiers have in BiGG, VMH, KEGG or MetaCyc, so a group may be only a fragment of its pathway.

- H2O + (R)-S-Lactoylglutathione → Reduced glutathione + H+ + D-Lactate in the cytosol. Hydroxyacylglutathione hydrolase (EC 3.1.2.6), encoded by WP_002563968.1.
- Dihydroxyacetone phosphate → Methylglyoxal + Phosphate in the cytosol. Methylglyoxal synthase (EC 4.2.3.3), spontaneous (no gene).
- H+ + Methylglyoxal + NADPH → Acetol + NADP+ in the cytosol. Aldose reductase (methylglyoxal) (EC 1.1.1.-), no gene assigned.
- H+ + Methylglyoxal + NADH → D-Lactaldehyde + NAD+ in the cytosol. D-Lactaldehyde:NAD+ 1-oxidoreductase (EC 1.1.1.79), encoded by WP_002563853.1.
- H+ + Methylglyoxal + NADPH → L-Lactaldehyde + NADP+ in the cytosol. L-Lactaldehyde:NADP+ 1-oxidoreductase (EC 1.2.1.49), no gene assigned.